A KEGG organism pathway
Organism: Edwardsiella tarda (Prokaryotes > Bacteria > Enterobacteria > Edwardsiella)
The steps and any description are KEGG's general ones. This genome's genes are matched to them by orthology.

## Reaction sequence 1
Step 1: Pyruvate => (S)-2-Acetolactate. (S)-2-Acetolactate + CO2 <=> 2 Pyruvate (R00226, EC 2.2.1.6). Catalysed by acetolactate synthase I/II/III large subunit: ETAF_0061, ETAF_0570; acetolactate synthase I/III small subunit: ETAF_0571; acetolactate synthase II small subunit: ETAF_0062.
Step 2: (S)-2-Acetolactate <=> 3-Hydroxy-3-methyl-2-oxobutanoic acid (R05071, EC 1.1.1.86). Catalysed by ketol-acid reductoisomerase: ETAF_0067.
Step 3: 3-Hydroxy-3-methyl-2-oxobutanoic acid => (R)-2,3-Dihydroxy-3-methylbutanoate. (R)-2,3-Dihydroxy-3-methylbutanoate + NADP+ <=> 3-Hydroxy-3-methyl-2-oxobutanoic acid + NADPH + H+ (R04440, EC 1.1.1.86). Catalysed by ketol-acid reductoisomerase: ETAF_0067.
  Alternative to steps 2-3: (S)-2-Acetolactate => (R)-2,3-Dihydroxy-3-methylbutanoate. (R)-2,3-Dihydroxy-3-methylbutanoate + NADP+ <=> (S)-2-Acetolactate + NADPH + H+ (R04439, EC 1.1.1.86). Catalysed by ketol-acid reductoisomerase: ETAF_0067.
Step 4: (R)-2,3-Dihydroxy-3-methylbutanoate => 3-Methyl-2-oxobutanoic acid. (R)-2,3-Dihydroxy-3-methylbutanoate <=> 3-Methyl-2-oxobutanoic acid + H2O (R04441, EC 4.2.1.9). Catalysed by dihydroxy-acid dehydratase: ETAF_0064.
Step 5: 3-Methyl-2-oxobutanoic acid <=> L-Valine. L-Valine + 2-Oxoglutarate <=> 3-Methyl-2-oxobutanoic acid + L-Glutamate (R01214, EC 2.6.1.42). Catalysed by branched-chain amino acid aminotransferase: ETAF_0063.
Step 6: New starting compound: 2-Oxobutanoate => (S)-2-Aceto-2-hydroxybutanoate. Pyruvate + 2-Oxobutanoate <=> (S)-2-Aceto-2-hydroxybutanoate + CO2 (R08648, EC 2.2.1.6). Catalysed by acetolactate synthase I/II/III large subunit: ETAF_0061, ETAF_0570; acetolactate synthase I/III small subunit: ETAF_0571; acetolactate synthase II small subunit: ETAF_0062.
Step 7: (S)-2-Aceto-2-hydroxybutanoate <=> (R)-3-Hydroxy-3-methyl-2-oxopentanoate (R05069, EC 1.1.1.86). Catalysed by ketol-acid reductoisomerase: ETAF_0067.
Step 8: (R)-3-Hydroxy-3-methyl-2-oxopentanoate => (R)-2,3-Dihydroxy-3-methylpentanoate. (R)-2,3-Dihydroxy-3-methylpentanoate + NADP+ <=> (R)-3-Hydroxy-3-methyl-2-oxopentanoate + NADPH + H+ (R05068, EC 1.1.1.86). Catalysed by ketol-acid reductoisomerase: ETAF_0067.
Step 9: (R)-2,3-Dihydroxy-3-methylpentanoate => (S)-3-Methyl-2-oxopentanoic acid. (R)-2,3-Dihydroxy-3-methylpentanoate <=> (S)-3-Methyl-2-oxopentanoic acid + H2O (R05070, EC 4.2.1.9). Catalysed by dihydroxy-acid dehydratase: ETAF_0064.
Step 10: (S)-3-Methyl-2-oxopentanoic acid <=> L-Isoleucine. L-Isoleucine + 2-Oxoglutarate <=> (S)-3-Methyl-2-oxopentanoic acid + L-Glutamate (R02199, EC 2.6.1.42). Catalysed by branched-chain amino acid aminotransferase: ETAF_0063.

## Reaction sequence 2
Step 1: Oxaloacetate + Acetyl-CoA => Citrate. Citrate + CoA <=> Acetyl-CoA + H2O + Oxaloacetate (R00351, EC 2.3.3.1). Catalysed by citrate synthase: ETAF_2330.
Step 2: Citrate => Isocitrate. Citrate <=> cis-Aconitate + H2O (R01325, EC 4.2.1.3). Catalysed by aconitate hydratase 2 / 2-methylisocitrate dehydratase: ETAF_0608. Then: Isocitrate <=> cis-Aconitate + H2O (R01900, EC 4.2.1.3). Catalysed by aconitate hydratase 2 / 2-methylisocitrate dehydratase: ETAF_0608. Alternatively: Citrate <=> Isocitrate (R01324, EC 4.2.1.3). Catalysed by aconitate hydratase 2 / 2-methylisocitrate dehydratase: ETAF_0608.
Step 3: Isocitrate => 2-Oxoglutarate. Isocitrate + NADP+ <=> Oxalosuccinate + NADPH + H+ (R01899, EC 1.1.1.42). Catalysed by isocitrate dehydrogenase: ETAF_1849. Then: Oxalosuccinate <=> 2-Oxoglutarate + CO2 (R00268, EC 1.1.1.42). Catalysed by isocitrate dehydrogenase: ETAF_1849. Alternatively: Isocitrate + NADP+ <=> 2-Oxoglutarate + CO2 + NADPH + H+ (R00267, EC 1.1.1.42). Catalysed by isocitrate dehydrogenase: ETAF_1849.

## Reaction sequence 3
Step 1: L-Glutamate => N-Acetyl-L-glutamate. Acetyl-CoA + L-Glutamate <=> CoA + N-Acetyl-L-glutamate (R00259, EC 2.3.1.1). Catalysed by amino-acid N-acetyltransferase: ETAF_0655.
Step 2: N-Acetyl-L-glutamate => N-Acetyl-L-glutamate 5-phosphate. ATP + N-Acetyl-L-glutamate <=> ADP + N-Acetyl-L-glutamate 5-phosphate (R02649, EC 2.7.2.8). Catalysed by acetylglutamate kinase: ETAF_3143.
Step 3: N-Acetyl-L-glutamate 5-phosphate => N-Acetyl-L-glutamate 5-semialdehyde. N-Acetyl-L-glutamate 5-semialdehyde + Orthophosphate + NADP+ <=> N-Acetyl-L-glutamate 5-phosphate + NADPH + H+ (R03443, EC 1.2.1.38). Catalysed by N-acetyl-gamma-glutamyl-phosphate reductase: ETAF_3144.
Step 4: N-Acetyl-L-glutamate 5-semialdehyde => N-Acetylornithine. N-Acetylornithine + 2-Oxoglutarate <=> N-Acetyl-L-glutamate 5-semialdehyde + L-Glutamate (R02283, EC 2.6.1.11). Catalysed by acetylornithine/N-succinyldiaminopimelate aminotransferase: ETAF_2938.
Step 5: N-Acetylornithine => L-Ornithine. N-Acetylornithine + H2O <=> Acetate + L-Ornithine (R00669, EC 3.5.1.16). Catalysed by acetylornithine deacetylase: ETAF_3145.

## Reaction sequence 4
Step 1: 3-Methyl-2-oxobutanoic acid + Acetyl-CoA => alpha-Isopropylmalate. alpha-Isopropylmalate + CoA <=> Acetyl-CoA + 3-Methyl-2-oxobutanoic acid + H2O (R01213, EC 2.3.3.13). Catalysed by 2-isopropylmalate synthase: ETAF_0567.
Step 2: alpha-Isopropylmalate => (2R,3S)-3-Isopropylmalate. alpha-Isopropylmalate <=> 2-Isopropylmaleate + H2O (R03968, EC 4.2.1.33). Catalysed by 3-isopropylmalate/(R)-2-methylmalate dehydratase large subunit: ETAF_0565, ETAF_1836; 3-isopropylmalate/(R)-2-methylmalate dehydratase small subunit: ETAF_0564, ETAF_1791. Then: (2R,3S)-3-Isopropylmalate <=> 2-Isopropylmaleate + H2O (R04001, EC 4.2.1.33). Catalysed by 3-isopropylmalate/(R)-2-methylmalate dehydratase large subunit: ETAF_0565, ETAF_1836; 3-isopropylmalate/(R)-2-methylmalate dehydratase small subunit: ETAF_0564, ETAF_1791.
Step 3: (2R,3S)-3-Isopropylmalate => 4-Methyl-2-oxopentanoate. (2R,3S)-3-Isopropylmalate + NAD+ <=> (2S)-2-Isopropyl-3-oxosuccinate + NADH + H+ (R04426, EC 1.1.1.85). Catalysed by 3-isopropylmalate dehydrogenase: ETAF_0566. Then: 4-Methyl-2-oxopentanoate + CO2 <=> (2S)-2-Isopropyl-3-oxosuccinate (R01652). Non-enzymatic.

## Reaction sequence 5
Step 1: Pyruvate + Thiamin diphosphate => 2-(alpha-Hydroxyethyl)thiamine diphosphate. Pyruvate + Thiamin diphosphate <=> 2-(alpha-Hydroxyethyl)thiamine diphosphate + CO2 (R00014, EC 1.2.4.1, 2.2.1.6). Catalysed by pyruvate dehydrogenase E1 component: ETAF_0604; acetolactate synthase I/II/III large subunit: ETAF_0061, ETAF_0570; acetolactate synthase I/III small subunit: ETAF_0571; acetolactate synthase II small subunit: ETAF_0062.
Step 2: 2-(alpha-Hydroxyethyl)thiamine diphosphate + Enzyme N6-(lipoyl)lysine <=> [Dihydrolipoyllysine-residue acetyltransferase] S-acetyldihydrolipoyllysine + Thiamin diphosphate (R03270, EC 1.2.4.1). Catalysed by pyruvate dehydrogenase E1 component: ETAF_0604.
Step 3: [Dihydrolipoyllysine-residue acetyltransferase] S-acetyldihydrolipoyllysine => Acetyl-CoA + Enzyme N6-(dihydrolipoyl)lysine. Acetyl-CoA + Enzyme N6-(dihydrolipoyl)lysine <=> CoA + [Dihydrolipoyllysine-residue acetyltransferase] S-acetyldihydrolipoyllysine (R02569, EC 2.3.1.12). Catalysed by pyruvate dehydrogenase E2 component (dihydrolipoyllysine-residue acetyltransferase): ETAF_0605.
  Alternative to steps 1-3: Pyruvate => Acetyl-CoA. Pyruvate + CoA + NAD+ <=> Acetyl-CoA + CO2 + NADH + H+ (R00209, EC 1.2.1.104). Catalysed by pyruvate dehydrogenase E1 component: ETAF_0604; dihydrolipoyl dehydrogenase: ETAF_0606, ETAF_3140; pyruvate dehydrogenase E2 component (dihydrolipoyllysine-residue acetyltransferase): ETAF_0605. Alternatively: 2 Reduced ferredoxin + Acetyl-CoA + CO2 + 2 H+ <=> 2 Oxidized ferredoxin + Pyruvate + CoA (R01196, EC 1.2.7.1). Catalysed by pyruvate-ferredoxin/flavodoxin oxidoreductase: ETAF_1607, ETAF_2248. Alternatively: Pyruvate + CoA + Oxidized flavodoxin <=> Acetyl-CoA + CO2 + Reduced flavodoxin (R10866, EC 1.2.8.1). Catalysed by pyruvate-ferredoxin/flavodoxin oxidoreductase: ETAF_1607, ETAF_2248.
Step 4: Enzyme N6-(dihydrolipoyl)lysine => Enzyme N6-(lipoyl)lysine. Enzyme N6-(dihydrolipoyl)lysine + NAD+ <=> Enzyme N6-(lipoyl)lysine + NADH + H+ (R07618, EC 1.8.1.4). Catalysed by dihydrolipoyl dehydrogenase: ETAF_0606, ETAF_3140.

## Reaction sequence 6 (genes listed for only part of it)
Step 1: Pyruvate => (R)-2-Methylmalate. Reaction R07399. No gene is listed for this step.
Step 2: (R)-2-Methylmalate => 2-Methylmaleate. (R)-2-Methylmalate <=> 2-Methylmaleate + H2O (R03896, EC 4.2.1.35). Catalysed by 3-isopropylmalate/(R)-2-methylmalate dehydratase large subunit: ETAF_0565, ETAF_1836; 3-isopropylmalate/(R)-2-methylmalate dehydratase small subunit: ETAF_0564, ETAF_1791.
Step 3: 2-Methylmaleate => D-erythro-3-Methylmalate. 2-Methylmaleate + H2O <=> D-erythro-3-Methylmalate (R03898, EC 4.2.1.35). Catalysed by 3-isopropylmalate/(R)-2-methylmalate dehydratase large subunit: ETAF_0565, ETAF_1836; 3-isopropylmalate/(R)-2-methylmalate dehydratase small subunit: ETAF_0564, ETAF_1791.
Step 4: D-erythro-3-Methylmalate => 2-Oxobutanoate. 2-Oxobutanoate + CO2 + NADH + H+ <=> D-erythro-3-Methylmalate + NAD+ (R00994, EC 1.1.1.85). Catalysed by 3-isopropylmalate dehydrogenase: ETAF_0566.

## Further reactions
  L-Aspartate => 4-Phospho-L-aspartate. ATP + L-Aspartate <=> ADP + 4-Phospho-L-aspartate (R00480, EC 2.7.2.4). Catalysed by aspartate kinase: ETAF_0173.
  4-Phospho-L-aspartate => L-Aspartate 4-semialdehyde. L-Aspartate 4-semialdehyde + Orthophosphate + NADP+ <=> 4-Phospho-L-aspartate + NADPH + H+ (R02291, EC 1.2.1.11). Catalysed by aspartate-semialdehyde dehydrogenase: ETAF_3031.
  2-Oxoglutarate <=> L-Glutamate. L-Alanine + 2-Oxoglutarate <=> Pyruvate + L-Glutamate (R00258, EC 2.6.1.2). Catalysed by alanine-synthesizing transaminase: ETAF_2162.
  Links 2-Oxoglutarate + L-Phenylalanine and L-Glutamate + Phenylpyruvate. L-Phenylalanine + 2-Oxoglutarate <=> Phenylpyruvate + L-Glutamate (R00694, EC 2.6.1.1). Catalysed by aspartate aminotransferase: ETAF_1149.
  Links 2-Oxoglutarate + L-Tyrosine and L-Glutamate + 3-(4-Hydroxyphenyl)pyruvate. L-Tyrosine + 2-Oxoglutarate <=> 3-(4-Hydroxyphenyl)pyruvate + L-Glutamate (R00734, EC 2.6.1.1). Catalysed by aspartate aminotransferase: ETAF_1149.
  2-Oxoglutarate => Succinyl-CoA. 2-Oxoglutarate + CoA + NAD+ <=> Succinyl-CoA + CO2 + NADH + H+ (R08549, EC 1.2.1.105). Catalysed by 2-oxoglutarate dehydrogenase E1 component: ETAF_2325; dihydrolipoyl dehydrogenase: ETAF_0606, ETAF_3140; 2-oxoglutarate dehydrogenase E2 component (dihydrolipoamide succinyltransferase): ETAF_2324.
  2-Oxoadipate => Glutaryl-CoA. 2-Oxoadipate + CoA + NAD+ <=> Glutaryl-CoA + CO2 + NADH + H+ (R01933, EC 1.2.1.-). Catalysed by dihydrolipoyl dehydrogenase: ETAF_0606, ETAF_3140; 2-oxoglutarate dehydrogenase E2 component (dihydrolipoamide succinyltransferase): ETAF_2324.
  3-Methyl-2-oxobutanoic acid => 2-Methylpropanoyl-CoA. 3-Methyl-2-oxobutanoic acid + CoA + NAD+ <=> 2-Methylpropanoyl-CoA + CO2 + NADH + H+ (R01210, EC 1.2.1.25). Catalysed by dihydrolipoyl dehydrogenase: ETAF_0606, ETAF_3140.
  2-Oxobutanoate <=> (S)-2-Aminobutanoate. (S)-2-Aminobutanoate + 2-Oxoglutarate <=> 2-Oxobutanoate + L-Glutamate (R10991, EC 2.6.1.42). Catalysed by branched-chain amino acid aminotransferase: ETAF_0063.
  (S)-3-Methyl-2-oxopentanoic acid => (S)-2-Methylbutanoyl-CoA. (S)-3-Methyl-2-oxopentanoic acid + CoA + NAD+ <=> (S)-2-Methylbutanoyl-CoA + CO2 + NADH + H+ (R03171, EC 1.2.1.25). Catalysed by dihydrolipoyl dehydrogenase: ETAF_0606, ETAF_3140.
  Oxaloacetate <=> L-Aspartate. L-Aspartate + 2-Oxoglutarate <=> Oxaloacetate + L-Glutamate (R00355, EC 2.6.1.1). Catalysed by aspartate aminotransferase: ETAF_1149.
  alpha-Isopropylmalate => (2R,3S)-3-Isopropylmalate. (2R,3S)-3-Isopropylmalate <=> alpha-Isopropylmalate (R10170, EC 4.2.1.33). Catalysed by 3-isopropylmalate/(R)-2-methylmalate dehydratase large subunit: ETAF_0565, ETAF_1836; 3-isopropylmalate/(R)-2-methylmalate dehydratase small subunit: ETAF_0564, ETAF_1791.
  (2R,3S)-3-Isopropylmalate => 4-Methyl-2-oxopentanoate. (2R,3S)-3-Isopropylmalate + NAD+ <=> 4-Methyl-2-oxopentanoate + CO2 + NADH + H+ (R10052, EC 1.1.1.85). Catalysed by 3-isopropylmalate dehydrogenase: ETAF_0566.
  4-Methyl-2-oxopentanoate <=> L-Leucine. L-Leucine + 2-Oxoglutarate <=> 4-Methyl-2-oxopentanoate + L-Glutamate (R01090, EC 2.6.1.42). Catalysed by branched-chain amino acid aminotransferase: ETAF_0063.
  4-Methyl-2-oxopentanoate => 3-Methylbutanoyl-CoA. 4-Methyl-2-oxopentanoate + CoA + NAD+ <=> 3-Methylbutanoyl-CoA + CO2 + NADH + H+ (R01651, EC 1.2.1.25). Catalysed by dihydrolipoyl dehydrogenase: ETAF_0606, ETAF_3140.
  2-(2'-Methylthio)ethylmalic acid <=> 3-(2'-Methylthio)ethylmalic acid (R08620, EC 4.2.1.170). Catalysed by 3-isopropylmalate/(R)-2-methylmalate dehydratase large subunit: ETAF_0565, ETAF_1836.
  Links 2-Oxo-5-methylthiopentanoic acid and Homomethionine. 2-Oxo-5-methylthiopentanoic acid + L-Amino acid <=> Homomethionine + 2-Oxo acid (R08622, EC 2.6.1.-). Catalysed by branched-chain amino acid aminotransferase: ETAF_0063.
  2-(3'-Methylthio)propylmalic acid <=> 3-(3'-Methylthio)propylmalic acid (R08624, EC 4.2.1.170). Catalysed by 3-isopropylmalate/(R)-2-methylmalate dehydratase large subunit: ETAF_0565, ETAF_1836.
  Links 2-Oxo-6-methylthiohexanoic acid and Dihomomethionine. 2-Oxo-6-methylthiohexanoic acid + L-Amino acid <=> Dihomomethionine + 2-Oxo acid (R08626, EC 2.6.1.-). Catalysed by branched-chain amino acid aminotransferase: ETAF_0063.
  2-(4'-Methylthio)butylmalic acid <=> 3-(4'-Methylthio)butylmalic acid (R08628, EC 4.2.1.170). Catalysed by 3-isopropylmalate/(R)-2-methylmalate dehydratase large subunit: ETAF_0565, ETAF_1836.
  2-(5'-Methylthio)pentylmalic acid <=> 3-(5'-Methylthio)pentylmalic acid (R08634, EC 4.2.1.170). Catalysed by 3-isopropylmalate/(R)-2-methylmalate dehydratase large subunit: ETAF_0565, ETAF_1836.
  2-(6'-Methylthio)hexylmalic acid <=> 3-(6'-Methylthio)hexylmalic acid (R08641, EC 4.2.1.170). Catalysed by 3-isopropylmalate/(R)-2-methylmalate dehydratase large subunit: ETAF_0565, ETAF_1836.
  2-(7'-Methylthio)heptylmalic acid <=> 3-(7'-Methylthio)heptylmalic acid (R08645, EC 4.2.1.170). Catalysed by 3-isopropylmalate/(R)-2-methylmalate dehydratase large subunit: ETAF_0565, ETAF_1836.

Name of this pathway: 2-Oxocarboxylic acid metabolism - Edwardsiella tarda
KEGG pathway etd01210
Class: Pathway map

2-Oxocarboxylic acids, also called 2-oxo acids and alpha-keto acids, are the most elementary set of metabolites that includes pyruvate (2-oxopropanoate), 2-oxobutanoate, oxaloacetate (2-oxosuccinate) and 2-oxoglutarate. This diagram illustrates the architecture of chain extension and modification reaction modules for 2-oxocarboxylic acids. The chain extension module RM001 is a tricarboxylic pathway where acetyl-CoA derived carbon is used to extend the chain length by one. The chain modification modules RM002 (including RM032) and RM033, together with a reductive amination step (RC00006 or RC00036), generate basic and branched-chain amino acids, respectively. The modification module RM030 is used in the biosynthesis of glucosinolates, a class of plant secondary metabolites, for conversion to oxime followed by addition of thio-glucose moiety. Furthermore, the chain extension from 2-oxoadipate to 2-oxosuberate is followed by coenzyme B biosynthesis in methonogenic archaea.

## Modules complete in this genome
  Valine/isoleucine biosynthesis, pyruvate => valine / 2-oxobutanoate => isoleucine (M00019)
  Ornithine biosynthesis, glutamate => ornithine (M00028)
  Citrate cycle, first carbon oxidation, oxaloacetate => 2-oxoglutarate (M00010)
  Citrate cycle, second carbon oxidation, 2-oxoglutarate => oxaloacetate (M00011)
  Leucine biosynthesis, 2-oxoisovalerate => 2-oxoisocaproate (M00432)
  Pyruvate oxidation, pyruvate => acetyl-CoA (M00307)

## Related pathways
  Citrate cycle (TCA cycle); Arginine biosynthesis; Alanine, aspartate and glutamate metabolism; Glycine, serine and threonine metabolism; Cysteine and methionine metabolism; Valine, leucine and isoleucine biosynthesis; Lysine biosynthesis; Lysine degradation; Pyruvate metabolism; Propanoate metabolism; Methane metabolism
